One subsystem of 1624.0 (lanl/friendlyNets), a genome-scale metabolic model of Ligilactobacillus salivarius: 3 reactions.
The model file names no subsystems; reactions are grouped by the subsystem or pathway that their identifiers have in BiGG, VMH, KEGG or MetaCyc, so a group may be only a fragment of its pathway.

1. RXN-9277, EC 1.14.13.-
   NADPH + O2 + H+ + 3-Octaprenyl-4-hydroxybenzoate -> 3,4-dihydroxy-5-all-trans-octaprenylbenzoate + H2O + NADP  (cytosol)

2. 3-octaprenyl-4,5-dihydroxybenzoate methyltransferase, EC 2.1.1.114
   S-Adenosyl-L-methionine + 3,4-dihydroxy-5-all-trans-octaprenylbenzoate -> S-Adenosyl-homocysteine + H+ + 3-(3,7,11,15,19,23-octamethyltetracosa-2,6,10,14,18,22-hexaenyl) -4-hydroxy-5-methoxy-benzoic acid  (cytosol)

3. RXN-9283, EC 4.1.1.-
   3-(3,7,11,15,19,23-octamethyltetracosa-2,6,10,14,18,22-hexaenyl) -4-hydroxy-5-methoxy-benzoic acid + H+ -> CO2 + 2-Octaprenyl-6-methoxyphenol  (cytosol)

Subsystem: ubiquinol-8 biosynthesis (eukaryotic)